One subsystem of AGORA2 Escherichia coli O104 H4 str Ec11 9450, a genome-scale metabolic model of Escherichia coli O104 H4 str Ec11 9450, version 2.01: 5 reactions and 9 genes.

reaction | equation | compartment | EC | gene rule | PMID
Propanoate:CoA ligase (AMP-forming) irreversible | ATP + H+ + Propionate -> Propinol adenylate + Diphosphate | cytosol | - | MO3_RS09250 or WP_000078239.1 | -
Propinol Adenylate:Coa Ligase (AMP-Forming) Ec:6.2.1.17 Ec:6.2.1.1 | Propinol adenylate + CoA <-> AMP + H+ + Propanoyl-CoA | cytosol | 6.2.1.17 | MO3_RS09250 or WP_000078239.1 | -
ATP:(R)-Glycerate 3-Phosphotransferase Ec:2.7.1.31 | ATP + D-glycerate -> 3-Phospho-D-glycerate + ADP + H+ | cytosol | 2.7.1.31 | (MO3_RS04955 or WP_001299416.1 or WP_000706355.1) or (WP_000789751.1 or MO3_RS18055 or MO3_RS22540) | -
Isocitrate:NADP+ Oxidoreductase (Decarboxylating) Ec:1.1.1.42 | Isocitrate + NADP+ <-> oxalatosuccinate(3-) + H+ + NADPH | cytosol | 1.1.1.42 | MO3_RS01060 | -
Oxalosuccinate:NADP+ Oxidoreductase (Decarboxylating) Ec:1.1.1.42 | oxalatosuccinate(3-) + H+ -> 2-Oxoglutarate + CO2 | cytosol | 1.1.1.42 | MO3_RS01060 | -

Genes: MO3_RS01060, MO3_RS09250, WP_000078239.1, MO3_RS04955, WP_001299416.1, WP_000706355.1, WP_000789751.1, MO3_RS18055, MO3_RS22540

Subsystem: Unassigned